One subsystem of AGORA2 Staphylococcus aureus M0467, a genome-scale metabolic model of Staphylococcus aureus M0467, version 2.01: 33 reactions and 33 genes.

- H2O + Salicin 6-phosphate => 2-(Hydroxymethyl)phenol + D-Glucose 6-phosphate in the cytosol. 6-phospho-beta-glucosidase (EC 3.2.1.86), encoded by U15_RS14385. MetaNetX MNXR68225.
- D-Glucose 6-phosphate <=> beta-D-glucose 6-phosphate in the cytosol. alpha-D-Glucose 6-phosphate ketol-isomerase (EC 5.3.1.9), encoded by U15_RS04305. MetaNetX MNXR69084.
- beta-D-glucose 6-phosphate <=> D-Fructose 6-phosphate in the cytosol. beta-D-Glucose 6-phosphate ketol-isomerase (EC 5.3.1.9), encoded by U15_RS04305. MetaNetX MNXR82946.
- ATP + D-Fructose 6-phosphate => ADP + D-Fructose 1,6-bisphosphate + H+ in the cytosol. Phosphofructokinase (EC 2.7.1.11), encoded by 1157031.3.795_22.peg. MetaNetX MNXR102507.
- D-Fructose 1,6-bisphosphate <=> Dihydroxyacetone phosphate + Glyceraldehyde 3-phosphate in the cytosol. Fructose-Bisphosphate Aldolase (EC 4.1.2.13), encoded by 1157031.3.1239_5.peg or 1157031.3.1713_4.peg. Rhea 14732; KEGG R01068; MetaNetX MNXR99459.
- Dihydroxyacetone phosphate <=> Glyceraldehyde 3-phosphate in the cytosol. Triose-Phosphate Isomerase (EC 5.3.1.1), encoded by 1157031.3.2554_45.peg. KEGG R01015; MetaNetX MNXR104918.
- Glyceraldehyde 3-phosphate + NAD+ + phosphate <=> 3-Phospho-D-glyceroyl phosphate + H+ + NADH in the cytosol. Glyceraldehyde-3-Phosphate Dehydrogenase (EC 1.2.1.12, 1.2.1.59), no gene assigned. Rhea 10303; KEGG R01061; MetaNetX MNXR100040.
- 3-Phospho-D-glyceroyl phosphate + H2O => 3-Phospho-D-glycerate + H+ + phosphate in the cytosol. Acylphosphatase (EC 3.6.1.7), encoded by U15_RS06490. KEGG R01515; MetaNetX MNXR95410.
- 3-Phospho-D-glycerate + ATP <=> 3-Phospho-D-glyceroyl phosphate + ADP in the cytosol. Phosphoglycerate Kinase (EC 2.7.2.3), encoded by 1157031.3.2553_30.peg. Rhea 14804; KEGG R01512; MetaNetX MNXR102538.
- Glyceraldehyde 3-phosphate + NADP+ + phosphate <=> 3-Phospho-D-glyceroyl phosphate + H+ + NADPH in the cytosol. D-Glyceraldehyde-3-phosphate:NADP+ oxidoreductase(phosphorylating) (EC 1.2.1.13, 1.2.1.59), encoded by 1157031.3.1053_12.peg or 1157031.3.784_15.peg. MetaNetX MNXR50925.
- D-Glycerate 2-phosphate <=> 3-Phospho-D-glycerate in the cytosol. Phosphoglycerate Mutase (EC 5.4.2.1, 5.4.2.11, 5.4.2.12), encoded by 1157031.3.1528_33.peg or 1157031.3.2555_34.peg. Rhea 15904; KEGG R01518; MetaNetX MNXR102547.
- D-Fructose 1,6-bisphosphate + H2O => D-Fructose 6-phosphate + phosphate in the cytosol. Fructose-Bisphosphatase (EC 3.1.3.11), encoded by 1157031.3.1621_9.peg. MetaNetX MNXR99465.
- D-Glucose 6-phosphate <=> D-Fructose 6-phosphate in the cytosol. Glucose-6-Phosphate Isomerase (EC 5.3.1.9), encoded by 1157031.3.56_27.peg. MetaNetX MNXR102535.
- D-Glucose 1-phosphate <=> D-Glucose 6-phosphate in the cytosol. Phosphoglucomutase (EC 5.4.2.2, 5.4.2.5, 5.4.2.8), no gene assigned. KEGG R08639; MetaNetX MNXR102548.
- H2O + Salicin 6-phosphate => 2-(Hydroxymethyl)phenol + beta-D-glucose 6-phosphate in the cytosol. Salicin 6 phosphate glucohydrolase (EC 3.2.1.86), encoded by U15_RS14385. MetaNetX MNXR54928.
- Arbutin 6-phosphate + H2O => D-Glucose 6-phosphate + Hydroquinone in the cytosol. Arbutin 6-phosphate glucohydrolase (EC 3.2.1.86), encoded by U15_RS14385. MetaNetX MNXR80352.
- Arbutin 6-phosphate + H2O => beta-D-glucose 6-phosphate + Hydroquinone in the cytosol. Arbutin 6-phosphate glucohydrolase (EC 3.2.1.86), encoded by U15_RS14385. MetaNetX MNXR79708.
- Ethanol + NAD+ <=> Acetaldehyde + H+ + NADH in the cytosol. alcohol dehydrogenase (ethanol) (EC 1.1.1.1, 1.1.1.71), encoded by U15_RS16005 or U15_RS13805. Rhea 25293; KEGG R00754; MetaNetX MNXR95725.
- Acetaldehyde + H2O + NAD+ => Acetate + 2 H+ + NADH in the cytosol. Aldehyde Dehydrogenase (Acetaldehyde, NAD) (EC 1.2.1.3, 1.2.1.5), encoded by U15_RS09355 or U15_RS10250. Rhea 25297; KEGG R00710; MetaNetX MNXR95749.
- Acetate + ATP + CoA => Acetyl-CoA + AMP + Diphosphate in the cytosol. Acetyl Coenzyme A Synthetase (EC 6.2.1.1), encoded by U15_RS08070. Rhea 23179; KEGG R00235; MetaNetX MNXR95413.
- S-Acetyldihydrolipoamide + CoA <=> Acetyl-CoA + dihydrolipoamide in the cytosol. pyruvate dehydrogenase (dihydrolipoamide) reversible (EC 2.3.1.12), encoded by U15_RS04950. MetaNetX MNXR55828.
- dihydrolipoamide + NAD+ => H+ + lipoamide + NADH in the cytosol. pyruvate dehydrogenase (dihydrolipoamide dehydrogenase) (EC 1.8.1.4), encoded by U15_RS07040 or U15_RS04955 or U15_RS15950. MetaNetX MNXR55548.
- Acetaldehyde + Thiamine diphosphate <=> Hydroxy ethyl Thiamin diphosphate in the cytosol. Thiamin diphosphate carboxylase, encoded by U15_RS14000. MetaNetX MNXR73687.
- D-Glyceraldehyde + H2O + NAD+ => D-glycerate + 2 H+ + NADH in the cytosol. aldehyde dehydrogenase D glyceraldehyde NAD, encoded by U15_RS09355 or U15_RS10250.
- 6-Phospho-beta-D-glucosyl-(1,4)-D-glucose + H2O => D-Glucose 6-phosphate + D-glucose in the cytosol. 6-phospho-beta-glucosidase (EC 3.2.1.86), encoded by U15_RS14385. MetaNetX MNXR93692.
- beta D-glucose <=> D-glucose in the cytosol. aldose 1-epimerase (glucose), reversible (EC 5.1.3.3), encoded by U15_RS11305. MetaNetX MNXR93728.
- ATP + D-glucose => ADP + D-Glucose 6-phosphate + H+ in the cytosol. Hexokinase (D-Glucose:ATP) (EC 2.7.1.1, 2.7.1.2), encoded by U15_RS07180. Rhea 17828; KEGG R00299; MetaNetX MNXR100612.
- D-Glycerate 2-phosphate <=> H2O + Phosphoenolpyruvate in the cytosol. Enolase (EC 4.2.1.11), encoded by 1157031.3.2556_3.peg. Rhea 10167; KEGG R00658; MetaNetX MNXR97932.
- ADP + H+ + Phosphoenolpyruvate => ATP + Pyruvate in the cytosol. Pyruvate Kinase (EC 2.7.1.40), encoded by 1157031.3.794_36.peg. Rhea 18160; KEGG R00200; MetaNetX MNXR103371.
- L-lactate + NAD+ <=> H+ + NADH + Pyruvate in the cytosol. L-Lactate Dehydrogenase (EC 1.1.1.27), encoded by U15_RS14260 or U15_RS12600. Rhea 23447; KEGG R00703; MetaNetX MNXR101040.
- ATP + D-Fructose 1-phosphate => ADP + D-Fructose 1,6-bisphosphate + H+ in the cytosol. fructose-1-phosphate kinase (EC 2.7.1.56), encoded by U15_RS10620 and U15_RS16470. MetaNetX MNXR2301.
- ATP + beta D-glucose => ADP + beta-D-glucose 6-phosphate + H+ in the cytosol. ATPD-glucose 6-phosphotransferase (EC 2.7.1.1), encoded by U15_RS07180. MetaNetX MNXR5673.
- ATP + D-Tagatose 6-phosphate => ADP + H+ + D-Tagatose 1,6-biphosphate in the cytosol. Phosphofructokinase (EC 2.7.1.11), encoded by (U15_RS10620 and U15_RS16470) or U15_RS07905. MetaNetX MNXR4173.

Genes: U15_RS14385, U15_RS08070, U15_RS06490, U15_RS16005, U15_RS13805, U15_RS09355, U15_RS10250, 1157031.3.2556_3.peg, 1157031.3.1239_5.peg, 1157031.3.1713_4.peg, 1157031.3.1621_9.peg, U15_RS10620, U15_RS16470, U15_RS04305, U15_RS11305, 1157031.3.1053_12.peg, 1157031.3.784_15.peg, U15_RS07180, U15_RS14260, U15_RS12600, U15_RS04950, U15_RS07040, U15_RS04955, U15_RS15950, 1157031.3.795_22.peg, U15_RS07905, 1157031.3.56_27.peg, 1157031.3.2553_30.peg, 1157031.3.1528_33.peg, 1157031.3.2555_34.peg, 1157031.3.794_36.peg, U15_RS14000, 1157031.3.2554_45.peg

Subsystem: Glycolysis/gluconeogenesis